AAA027M14Balanced (celawson87/reverseEcology): Respiratory Complex I
Organism: an organism or community that the file does not name
4 reactions and 15 genes.

1. NADH dehydrogenase (ubiquinone-8 & 3.5 protons) (rxn10122), EC 1.6.5.3
   4.5 H+ [cytoplasm] + NADH [cytoplasm] + Ubiquinone-8 [cytoplasm] <-> NAD [cytoplasm] + 3.5 H+ [extracellular] + Ubiquinol-8 [cytoplasm]
   Genes: kb|g.236162.CDS.140 and kb|g.236162.CDS.141 and kb|g.236162.CDS.139 and kb|g.236162.CDS.143 and kb|g.236162.CDS.134 and kb|g.236162.CDS.137 and kb|g.236162.CDS.131 and kb|g.236162.CDS.138 and kb|g.236162.CDS.142 and kb|g.236162.CDS.135 and kb|g.236162.CDS.136 and kb|g.236162.CDS.132 and kb|g.236162.CDS.130 and kb|g.236162.CDS.133

2. NADH dehydrogenase (demethylmenaquinone-8 & 0 protons) (rxn08976), EC 1.6.5.3
   H+ + NADH + 2-Demethylmenaquinone 8 -> NAD + 2-Demethylmenaquinol 8  (cytoplasm)
   Genes: kb|g.236162.CDS.788

3. NADH dehydrogenase (ubiquinone-8 ) (rxn08975), EC 1.6.5.3
   H+ + NADH + Ubiquinone-8 -> NAD + Ubiquinol-8  (cytoplasm)
   Genes: kb|g.236162.CDS.788

4. NADH dehydrogenase (menaquinone-8 & 0 protons) (rxn08971), EC 1.6.5.3
   H+ + NADH + Menaquinone 8 -> NAD + Menaquinol 8  (cytoplasm)
   Genes: kb|g.236162.CDS.788